Amino acids and related molecules in Bacillus subtilis subsp. subtilis str. 168
Subsystem of Bacillus subtilis 168 iYO844; starch-helper test configuration (mifne/co-cultivation-metabolic-atlas), a genome-scale metabolic model of Bacillus subtilis subsp. subtilis str. 168. It holds 81 reactions and 35 genes.
The model file names no subsystems; reactions are grouped by the subsystem or pathway that their identifiers have in BiGG, VMH, KEGG or MetaCyc, so a group may be only a fragment of its pathway.

1. Acetylornithine deacetylase (ACODA_1), EC 3.5.1.16, 3.5.1.14
   N2-Acetyl-L-ornithine + H2O → Acetate + L Ornithine  (cytosol)
   Genes: thiQ [BSU15350]
   Rhea 15941, 15942; KEGG R00669; MetaNetX MNXR95377

2. N6 acetyl LL 2 6 diaminoheptanedioate amidohydrolase (ADPDA)
   N6 Acetyl LL 2 6 diaminopimelate + H2O ⇌ LL-2,6-Diaminoheptanedioate + Acetate  (cytosol)
   Genes: dapI [BSU14190]
   MetaNetX MNXR95477

3. Cysteine synthase  Selenide (AHSERL3)
   O-Acetyl-L-serine + Selenide ⇌ Acetate + S-Sulfo-L-cysteine  (cytosol)
   Genes: cysK [BSU00730]
   MetaNetX MNXR95635

4. Ornithine transacetylase (ORNTAC_1), EC 2.3.1.35
   N2-Acetyl-L-ornithine + L-Glutamate ⇌ N-Acetyl-L-glutamate + L Ornithine  (cytosol)
   Genes: argJ [BSU11200]
   Rhea 15349, 15350; KEGG R02282; MetaNetX MNXR102221

5. Ornithine carbamoyltransferase (OCBT_1), EC 2.1.3.3
   Carbamoyl phosphate + L Ornithine ⇌ L-Citrulline + H+ + Phosphate  (cytosol)
   Genes: argF [BSU11250]
   Rhea 19514, 19516; KEGG R01398; MetaNetX MNXR102137

6. Ornithine transaminase (ORNTA_1), EC 2.6.1.13
   2-Oxoglutarate + L Ornithine → L-Glutamate 5-semialdehyde + L-Glutamate  (cytosol)
   Genes: rocD [BSU40340]
   Rhea 25163, 25161; KEGG R00667; MetaNetX MNXR102220

7. Acetyl L L diaminopimelate aminotransferase (APTA1i)
   N Acetyl L 2 amino 6 oxopimelate + L-Glutamate → N6 Acetyl LL 2 6 diaminopimelate + 2-Oxoglutarate  (cytosol)
   Genes: dapX [BSU14000]
   MetaNetX MNXR95903

8. Histidinol phosphate transaminase (HSTPTr), EC 2.6.1.9
   L-Glutamate + 3-(Imidazol-4-yl)-2-oxopropyl phosphate ⇌ 2-Oxoglutarate + H+ + L-Histidinol phosphate  (cytosol)
   Genes: hisH [BSU34890] or hisC [BSU22620]
   Rhea 23747, 23745; KEGG R03243; MetaNetX MNXR95852

9. ATPL arginine N phosphotransferase (ARGKr), EC 2.7.3.3
   L-Arginine + ATP ⇌ ADP + L Arginine phosphate + H+  (cytosol)
   Rhea 22943, 22941; KEGG R00554; MetaNetX MNXR95943

10. Tetrahydrodipicolinate acetyltransferase (APATi), EC 2.3.1.-, 2.3.1.89
   Acetyl-CoA + H2O + 2,3,4,5-Tetrahydrodipicolinate → N Acetyl L 2 amino 6 oxopimelate + CoA  (cytosol)
   Genes: dapH [BSU14180]
   Rhea 13086, 13085; KEGG R04364; MetaNetX MNXR95864

11. Arginase (ARGN_1), EC 3.5.3.1
   L-Arginine + H2O → L Ornithine + Urea  (cytosol)
   Genes: argI [BSU40320]
   Rhea 20572, 20569; KEGG R00551; MetaNetX MNXR95945

12. D alanyl aminopeptidase (DAAOP), EC 3.4.13.22
   D-Alanyl-D-alanine + H2O → 2 D-Alanine  (extracellular space)
   Genes: dppA [BSU12920]
   Rhea 20662, 20664; KEGG R07651; MetaNetX MNXR95675

13. Formylmethionine deformylase (FMETDF), EC 3.5.1.31
   N Formyl L methionine + H2O → Formate + L-Methionine  (cytosol)
   Genes: defA [BSU15720]
   Rhea 17782, 17783; KEGG R00653; MetaNetX MNXR99603

14. L amino acid ligase  Gly Met (LAAL19)
   ATP + Glycine + L-Methionine → ADP + Gly Met + H+ + Phosphate  (cytosol)
   Genes: bacD [BSU37710]
   MetaNetX MNXR100966

15. L amino acid ligase  Ala Met (LAAL20)
   L-Alanine + ATP + L-Methionine → ADP + Ala Met + H+ + Phosphate  (cytosol)
   Genes: bacD [BSU37710]
   MetaNetX MNXR100968

16. L amino acid ligase  Ser Met (LAAL21)
   ATP + L-Methionine + L-Serine → ADP + H+ + Phosphate + Ser Met  (cytosol)
   Genes: bacD [BSU37710]
   MetaNetX MNXR100969

17. L amino acid ligase  Thr Met (LAAL22)
   ATP + L-Methionine + L-Threonine → ADP + H+ + Phosphate + Thr Met  (cytosol)
   Genes: bacD [BSU37710]
   MetaNetX MNXR100970

18. L amino acid ligase  met met (LAAL23)
   ATP + 2 L-Methionine → ADP + H+ + Met Met + Phosphate  (cytosol)
   Genes: bacD [BSU37710]
   MetaNetX MNXR100971

19. L amino acid ligase  met phe (LAAL28)
   ATP + L-Methionine + L-Phenylalanine → ADP + H+ + Met Phe + Phosphate  (cytosol)
   Genes: bacD [BSU37710]
   MetaNetX MNXR100976

20. L amino acid ligase  Met Tyr (LAAL32)
   ATP + L-Methionine + L-Tyrosine → ADP + H+ + Met Tyr + Phosphate  (cytosol)
   Genes: bacD [BSU37710]
   MetaNetX MNXR100981

21. L methionine R oxide  H2O2 (METSR_R2)
   Hydrogen peroxide + L-Methionine → H2O + L methionine R oxide  (cytosol)
   Genes: msrB [BSU21680]
   MetaNetX MNXR101486

22. L methionine R oxide reductase  trdrd (METSR_R1)
   L methionine R oxide + Reduced thioredoxin → H2O + L-Methionine + Oxidized thioredoxin  (cytosol)
   Genes: msrB [BSU21680]
   MetaNetX MNXR101485

23. L methionine S oxide reductase  H2O2 (METSR_S2)
   Hydrogen peroxide + L-Methionine → H2O + L Methionine S oxide  (cytosol)
   Genes: msrA [BSU21690]
   MetaNetX MNXR101479

24. L methionine S oxide reductase  trdrd (METSR_S1), EC 1.8.4.14, 1.8.4.13
   L Methionine S oxide + Reduced thioredoxin → H2O + L-Methionine + Oxidized thioredoxin  (cytosol)
   Genes: msrA [BSU21690]
   KEGG R02025; MetaNetX MNXR101484

25. L amino acid ligase  met his (LAAL42)
   ATP + L-Histidine + L-Methionine → ADP + H+ + Met His + Phosphate  (cytosol)
   Genes: bacD [BSU37710]
   MetaNetX MNXR100992

26. 2 3 diketo 5 methylthiopentyl 1 phosphate enolase (DM1PE), EC 5.3.2.5, 3.1.3.77
   2,3-diketo-5-methylthio-1-phosphopentane ⇌ 2 hydroxy 3 keto 5 methylthiopentenyl 1 phosphate + H+  (cytosol)
   Genes: mtnW [BSU13590]
   Rhea 18770, 18769; KEGG R07393; MetaNetX MNXR125982

27. 2 hydroxy 3 keto 5 methylthiopentenyl 1 phosphate phophatase (HKM1PP)
   2 hydroxy 3 keto 5 methylthiopentenyl 1 phosphate + H2O → 1 2 dihydroxy 3 keto 5 methylthiopentene + H+ + Phosphate  (cytosol)
   Genes: mtnX [BSU13600]
   MetaNetX MNXR100653

28. 1 2 dihydroxy 3 keto 5 methylthiopentene dioxygenase  3 methylthiopropionate (DKMD3M)
   1 2 dihydroxy 3 keto 5 methylthiopentene + O2 → 3 Methylthiopropionate + Carbon monoxide + Formate  (cytosol)
   Genes: mtnD [BSU13620]
   MetaNetX MNXR97495

29. Gamma glutamyltransferase (GGTAe2), EC 3.4.19.13
   Reduced glutathione + H2O → Cys Gly + L-Glutamate  (extracellular space)
   Genes: ggt [BSU18410]
   Rhea 28809, 28808; KEGG R00494; MetaNetX MNXR100136

30. 3 hydroxyisobutyryl CoA hydrolase (HIBHr), EC 3.1.2.4
   H2O + S 3 Hydroxyisobutyryl CoA → 3-Hydroxy-2-methylpropanoate + CoA + 2 H+  (cytosol)
   MetaNetX MNXR137943

31. 3 hydroxyisobutyrate dehydrogenase (HIBD)
   3-Hydroxy-2-methylpropanoate + NAD+ → 2-Methyl-3-oxopropanoate + H+ + NADH  (cytosol)
   Genes: yfjR [BSU07990]
   MetaNetX MNXR100632

32. L amino acid ligase  Ala Ile (LAAL17)
   L-Alanine + ATP + L-Isoleucine → ADP + Ala Ile + H+ + Phosphate  (cytosol)
   Genes: bacD [BSU37710]
   MetaNetX MNXR100964

33. L amino acid ligase  Ser Ile (LAAL18)
   ATP + L-Isoleucine + L-Serine → ADP + H+ + Phosphate + Ser Ile  (cytosol)
   Genes: bacD [BSU37710]
   MetaNetX MNXR100965

34. L amino acid ligase  L alanylglycine (LAAL2)
   L-Alanine + ATP + Glycine → L alanylglycine + ADP + H+ + Phosphate  (cytosol)
   Genes: bacD [BSU37710]
   MetaNetX MNXR100967

35. L amino acid ligase  gly phe (LAAL24)
   ATP + Glycine + L-Phenylalanine → ADP + Gly Phe + H+ + Phosphate  (cytosol)
   Genes: bacD [BSU37710]
   MetaNetX MNXR143185

36. 3 hydroxy 1 pyrroline 5 carboxylate dehydrogenase (HP5CD_1), EC 1.5.1.12
   L 1 Pyrroline 3 hydroxy 5 carboxylate + 2 H2O + NAD+ → 4-Hydroxy-L-glutamate + H+ + NADH  (cytosol)
   Genes: rocA [BSU37780]
   MetaNetX MNXR100683

37. L amino acid ligase  Ala phe (LAAL25)
   L-Alanine + ATP + L-Phenylalanine → ADP + Ala Phe + H+ + Phosphate  (cytosol)
   Genes: bacD [BSU37710]
   MetaNetX MNXR100973

38. L amino acid ligase  L glycine L glycine (LAAL1)
   ATP + 2 Glycine → ADP + Glycylglycine + H+ + Phosphate  (cytosol)
   Genes: bacD [BSU37710]
   MetaNetX MNXR100956

39. L amino acid ligase  Thr Thr (LAAL10)
   ATP + 2 L-Threonine → ADP + H+ + Phosphate + Thr Thr  (cytosol)
   Genes: bacD [BSU37710]
   MetaNetX MNXR100957

40. L amino acid ligase  Ala Val (LAAL11)
   L-Alanine + ATP + L-Valine → ADP + Ala Val + H+ + Phosphate  (cytosol)
   Genes: bacD [BSU37710]
   MetaNetX MNXR100958

41. L amino acid ligase  Ser Val (LAAL12)
   ATP + L-Serine + L-Valine → ADP + H+ + Phosphate + Ser Val  (cytosol)
   Genes: bacD [BSU37710]
   MetaNetX MNXR100959

42. L amino acid ligase  Gly Leu (LAAL13)
   ATP + Glycine + L-Leucine → ADP + Gly Leu + H+ + Phosphate  (cytosol)
   Genes: bacD [BSU37710]
   MetaNetX MNXR100960

43. L amino acid ligase  ser leu (LAAL14)
   ATP + L-Leucine + L-Serine → ADP + H+ + Phosphate + Ser Leu  (cytosol)
   Genes: bacD [BSU37710]
   MetaNetX MNXR100961

44. L amino acid ligase  Ala Leu (LAAL15)
   L-Alanine + ATP + L-Leucine → ADP + Ala Leu + H+ + Phosphate  (cytosol)
   Genes: bacD [BSU37710]
   MetaNetX MNXR100962

45. L amino acid ligase  Thr Leu (LAAL16)
   ATP + L-Leucine + L-Threonine → ADP + H+ + Phosphate + Thr Leu  (cytosol)
   Genes: bacD [BSU37710]
   MetaNetX MNXR100963

46. L amino acid  ser phe (LAAL26)
   ATP + L-Phenylalanine + L-Serine → ADP + H+ + Phosphate + Ser Phe  (cytosol)
   Genes: bacD [BSU37710]
   MetaNetX MNXR100974

47. L amino acid ligase  Thr Phe (LAAL27)
   ATP + L-Phenylalanine + L-Threonine → ADP + H+ + Phosphate + Thr Phe  (cytosol)
   Genes: bacD [BSU37710]
   MetaNetX MNXR100975

48. Imidazole glycerol 3 phosphate synthase (IG3PS_1), EC 4.1.3.-, 2.4.2.-
   L-Glutamine + 5-[(5-phospho-1-deoxyribulos-1-ylamino)methylideneamino]-1-(5-phosphoribosyl)imidazole-4-carboxamide → 5-Amino-1-(5-Phospho-D-ribosyl)imidazole-4-carboxamide + D-erythro-1-(Imidazol-4-yl)glycerol 3-phosphate + L-Glutamate + 2 H+  (cytosol)
   Genes: hisF [BSU34870]
   Rhea 24796, 24794; KEGG R04558; MetaNetX MNXR100811

49. Imidazoleglycerol phosphate dehydratase (IGPDH_1), EC 4.2.1.19
   D-erythro-1-(Imidazol-4-yl)glycerol 3-phosphate + H+ → H2O + 3-(Imidazol-4-yl)-2-oxopropyl phosphate  (cytosol)
   Genes: hisB [BSU34900]
   Rhea 11041, 11043; KEGG R03457; MetaNetX MNXR100813

50. Isoleucine dehydrogenase (ILEDHr), EC 1.4.1.20, 1.4.1.9
   H2O + L-Isoleucine + NAD+ ⇌ R 2 Oxo 3 methylpentanoate + H+ + NADH + Ammonium  (cytosol)
   Genes: bcd [BSU24080]
   MetaNetX MNXR100816

51. L amino acid ligase  gly tyr (LAAL29)
   ATP + Glycine + L-Tyrosine → ADP + Gly Try + H+ + Phosphate  (cytosol)
   Genes: bacD [BSU37710]
   MetaNetX MNXR100977

52. L amino acid ligase  L serylglycine (LAAL3)
   ATP + Glycine + L-Serine → L Serylglycine + ADP + H+ + Phosphate  (cytosol)
   Genes: bacD [BSU37710]
   MetaNetX MNXR100978

53. L amino acid  Ala Tyr (LAAL30)
   L-Alanine + ATP + L-Tyrosine → ADP + Ala Tyr + H+ + Phosphate  (cytosol)
   Genes: bacD [BSU37710]
   MetaNetX MNXR100979

54. Imidazolonepropionase (IZPN_1), EC 3.5.2.7
   4-Imidazolone-5-propanoate + H2O → N-Formimidoyl-L-glutamate  (cytosol)
   Genes: hutI [BSU39370]
   Rhea 23661, 23663; KEGG R02288; MetaNetX MNXR100896

55. Formimidoylglutamase (FGLU_1), EC 3.5.3.8
   N-Formimidoyl-L-glutamate + H2O → Formamide + L-Glutamate  (cytosol)
   Genes: hutG [BSU39380]
   Rhea 22492, 22495; KEGG R02285; MetaNetX MNXR99593

56. L amino acid ligase  Ser Tyr (LAAL31)
   ATP + L-Serine + L-Tyrosine → ADP + H+ + Phosphate + Ser Tyr  (cytosol)
   Genes: bacD [BSU37710]
   MetaNetX MNXR100980

57. L amino acid ligase  ala trp (LAAL33)
   L-Alanine + ATP + L-Tryptophan → ADP + Ala Trp + H+ + Phosphate  (cytosol)
   Genes: bacD [BSU37710]
   MetaNetX MNXR100982

58. Methylmalonate semialdehyde dehydrogenase  acylating (MMSDHir)
   CoA + S Methylmalonate semialdehyde + NAD+ → CO2 + NADH + Propanoyl-CoA  (cytosol)
   Genes: iolA [BSU39760]
   MetaNetX MNXR101667

59. 5 deoxyribos 5 ylhomocysteinase (RHCYS), EC 4.4.1.21
   H2O + S-Ribosyl-L-homocysteine → L-Homocysteine + D-Ribose  (cytosol)
   MetaNetX MNXR104027

60. Sulfinoalanine decarboxylase (SALADC2), EC 4.1.1.15, 4.1.1.29
   L-Cysteate → CO2 + Taurine C2H7NO3S  (cytosol)
   Rhea 25222, 25221; KEGG R01682; MetaNetX MNXR101032

61. O succinylhomoserine lyase  methanethiol (SHSL3), EC 4.2.99.9
   Methanethiol + O-Succinyl-L-homoserine → H+ + L-Methionine + Succinate  (cytosol)
   Genes: metI [BSU11870]
   MetaNetX MNXR104383

62. Phosphoserine phosphatase  D serine (PSP_D), EC 3.1.3.3
   H2O + D-O-Phosphoserine → Phosphate + D-Serine  (cytosol)
   Genes: rsbX [BSU04740]
   Rhea 24876, 24873; KEGG R02853; MetaNetX MNXR103265

63. Spermidine acetyltransferase  spermine (SPMDAT3)
   2 Acetyl-CoA + Spermine → 2 CoA + N1 N12 Diacetylspermine + 2 H+  (cytosol)
   Genes: bltD [BSU26600]
   MetaNetX MNXR104493

64. Tryptophanase  L cysteine (TRPAS1), EC 4.4.1.28, 4.4.1.8, 4.4.1.1
   L-Cysteine + H2O → Hydrogen sulfide + H+ + Ammonium + Pyruvate  (cytosol)
   Genes: mccB [BSU27250]
   Rhea 24932, 24931; KEGG R00782; MetaNetX MNXR96994

65. 2 keto 4 methylthiobutyrate transamination (UNK5)
   2-keto-4-methylthiobutyrate + L-Aspartate → L-Methionine + Oxaloacetate  (cytosol)
   Genes: mtnE [BSU13580]
   MetaNetX MNXR105129

66. Dihydroxy acid dehydratase  2 3 dihydroxy 3 methylpentanoate (DHAD3)
   (R)-2,3-Dihydroxy-3-methylpentanoate → R 2 Oxo 3 methylpentanoate + H2O  (cytosol)
   Genes: ilvD [BSU21870]
   MetaNetX MNXR97360

67. L amino acid ligase  ser trp (LAAL34)
   ATP + L-Serine + L-Tryptophan → ADP + H+ + Phosphate + Ser Trp  (cytosol)
   Genes: bacD [BSU37710]
   MetaNetX MNXR100983

68. L amino acid ligase  gly gln (LAAL35)
   ATP + L-Glutamine + Glycine → ADP + Gly Gln + H+ + Phosphate  (cytosol)
   Genes: bacD [BSU37710]
   MetaNetX MNXR100984

69. L amino acid ligase  ala gln (LAAL36), EC 6.3.2.28
   L-Alanine + ATP + L-Glutamine → ADP + Ala Gln + H+ + Phosphate  (cytosol)
   Genes: bacD [BSU37710]
   MetaNetX MNXR100985

70. L amino acid ligase  ser gln (LAAL37)
   ATP + L-Glutamine + L-Serine → ADP + H+ + Phosphate + Ser Gln  (cytosol)
   Genes: bacD [BSU37710]
   MetaNetX MNXR100986

71. L amino acid ligase  thr gln (LAAL38)
   ATP + L-Glutamine + L-Threonine → ADP + H+ + Phosphate + Thr Gln  (cytosol)
   Genes: bacD [BSU37710]
   MetaNetX MNXR100987

72. L amino acid ligase  ala asn (LAAL39)
   L-Alanine + L-Asparagine + ATP → ADP + Ala Asn + H+ + Phosphate  (cytosol)
   Genes: bacD [BSU37710]
   MetaNetX MNXR100988

73. L amino acid ligase  thr gly (LAAL4)
   ATP + Glycine + L-Threonine → Thr Gly + ADP + H+ + Phosphate  (cytosol)
   Genes: bacD [BSU37710]
   MetaNetX MNXR100989

74. L amino acid ligase  ala his (LAAL40)
   L-Alanine + ATP + L-Histidine → ADP + Ala His + H+ + Phosphate  (cytosol)
   Genes: bacD [BSU37710]
   MetaNetX MNXR100990

75. L amino acid ligase  ser his (LAAL41)
   ATP + L-Histidine + L-Serine → ADP + H+ + Phosphate + Ser His  (cytosol)
   Genes: bacD [BSU37710]
   MetaNetX MNXR100991

76. L amino acid ligase  Ala Ala (LAAL5)
   2 L-Alanine + ATP → ADP + Ala Ala + H+ + Phosphate  (cytosol)
   Genes: bacD [BSU37710]
   MetaNetX MNXR138538

77. L amino acid ligase  Ser Ala (LAAL6)
   L-Alanine + ATP + L-Serine → ADP + H+ + Phosphate + Ser Ala  (cytosol)
   Genes: bacD [BSU37710]
   MetaNetX MNXR100994

78. L amino acid ligase  Ala Ser (LAAL7)
   L-Alanine + ATP + L-Serine → ADP + Ala Ser + H+ + Phosphate  (cytosol)
   Genes: bacD [BSU37710]
   MetaNetX MNXR100995

79. L amino acid ligase  Ser Ser (LAAL8)
   ATP + 2 L-Serine → ADP + H+ + Phosphate + Ser Ser  (cytosol)
   Genes: bacD [BSU37710]
   MetaNetX MNXR100996

80. L amino acid ligase  Gly Cys (LAAL9)
   ATP + L-Cysteine + Glycine → ADP + Gly Cys + H+ + Phosphate  (cytosol)
   Genes: bacD [BSU37710]
   MetaNetX MNXR100997

81. Phosphoribosyl AMP cyclohydrolase (PRAMPC_1), EC 3.5.4.19
   H2O + H+ + 1-(5-Phosphoribosyl)-AMP → 1-(5-Phosphoribosyl)-5-[(5-phosphoribosylamino)methylideneamino]imidazole-4-carboxamide  (cytosol)
   Genes: hisIE [BSU34860]
   Rhea 20049, 20050; KEGG R04037; MetaNetX MNXR103154

Genes: thiQ, dapH, dapX, dapI, argI, cysK, dppA, hutG, defA, mtnD, mtnW, ggt, yfjR, bacD, mtnX, rocA, hisH, hisC, hisF, hisB, bcd, hutI, msrB, msrA, iolA, argJ, argF, metI, rocD, rsbX, bltD, mccB, mtnE, ilvD, hisIE